Leptolyngbya_sp.O-77 (paromita98/RECONSTRUCTION-OF-GENOME-SCALE-METABOLIC-MODEL): heptadecane biosynthesis
Organism: an organism or community that the file does not name
5 reactions and 2 genes.

1. Octadecanal alkane-lyase (rxn02647_c0), EC 4.1.99.5
   H+ + Octadecanal => CO + Heptadecane  (cytosol)
   Genes: NZ_AP017367_1_3481424_3480732

2. myristate-[acyl-carrier-protein] ligase (rxn08014_c0), EC 6.2.1.20
   ATP + ACP + Myristic acid => PPi + H+ + AMP + Myristoyl-ACP  (cytosol)
   Genes: NZ_AP017367_1_648663_650432
   MetaNetX MNXR117985

3. laurate-[acyl-carrier-protein] ligase (rxn08020_c0), EC 6.2.1.20
   ATP + ACP + ddca => PPi + H+ + AMP + Dodecanoyl-ACP  (cytosol)
   Genes: NZ_AP017367_1_648663_650432
   MetaNetX MNXR117984

4. acyl-[acyl-carrier-protein] synthetase  (n-C10:0) (rxn08021_c0), EC 6.2.1.20
   ATP + ACP + Decanoate => PPi + H+ + AMP + Decanoyl-ACP  (cytosol)
   Genes: NZ_AP017367_1_648663_650432

5. acyl-[acyl-carrier-protein] synthetase  (n-C8:0) (rxn08022_c0), EC 6.2.1.20
   ATP + ACP + octanoate => PPi + H+ + AMP + Octanoyl-ACP  (cytosol)
   Genes: NZ_AP017367_1_648663_650432
   MetaNetX MNXR121825